Cardiolipin Biosynthesis CL(16:0/22:5(4Z,7Z,10Z,13Z,16Z)/16:0/22:5(4Z,7Z,10Z,13Z,16Z)) (SMP0077543, PW078559)

Organism: Bos taurus
Category: Metabolic

Description
Cardiolipin (CL) is an important component of the inner mitochondrial membrane where it constitutes about 20% of the total lipid composition. It is essential for the optimal function of numerous enzymes that are involved in mitochondrial energy metabolism. (Wikipedia) Cardiolipin biosynthesis occurs mainly in the mitochondria, but there also exists an alternative synthesis route for CDP-diacylglycerol that takes place in the endoplasmic reticulum. This second route may supplement this pathway. All membrane-localized enzymes are coloured dark green in the image. First, dihydroxyacetone phosphate (or glycerone phosphate) from glycolysis is used by the cytosolic enzyme glycerol-3-phosphate dehydrogenase [NAD(+)] to synthesize sn-glycerol 3-phosphate. Second, the mitochondrial outer membrane enzyme glycerol-3-phosphate acyltransferase esterifies an acyl-group to the sn-1 position of sn-glycerol 3-phosphate to form 1-acyl-sn-glycerol 3-phosphate (lysophosphatidic acid or LPA). Third, the enzyme 1-acyl-sn-glycerol-3-phosphate acyltransferase converts LPA into phosphatidic acid (PA or 1,2-diacyl-sn-glycerol 3-phosphate) by esterifying an acyl-group to the sn-2 position of the glycerol backbone. PA is then transferred to the inner mitochondrial membrane to continue cardiolipin synthesis. Fourth, magnesium-dependent phosphatidate cytidylyltransferase catalyzes the conversion of PA into CDP-diacylglycerol. Fifth, CDP-diacylglycerol--glycerol-3-phosphate 3-phosphatidyltransferase synthesizes phosphatidylglycerophosphate (PGP). Sixth, phosphatidylglycerophosphatase and protein-tyrosine phosphatase dephosphorylates PGP to form phosphatidylglycerol (PG). Last, cardiolipin synthase catalyzes the synthesis of cardiolipin by transferring a phosphatidyl group from a second CDP-diacylglycerol to PG. It requires a divalent metal cation cofactor.

Proteins
Glycerol-3-phosphate dehydrogenase [NAD(+)], cytoplasmic (GPD1, Q5EA88); Phosphatidate cytidylyltransferase 2 (CDS2, A0JNC1); Dihydroxyacetone phosphate acyltransferase (GNPAT, A4IF87); CDP-diacylglycerol--glycerol-3-phosphate 3-phosphatidyltransferase, mitochondrial (PGS1, Q2KJ28); CRLS1 protein (CRLS1, A5PJS7); Protein tyrosine phosphatase, mitochondrial 1 (PTPMT1, Q2NKZ7); 1-acyl-sn-glycerol-3-phosphate acyltransferase delta (AGPAT4, Q5E9R2)

Metabolites
CDP-DG(16:0/22:5(4Z,7Z,10Z,13Z,16Z)); CL(16:0/22:5(4Z,7Z,10Z,13Z,16Z)/16:0/22:5(4Z,7Z,10Z,13Z,16Z)); Coenzyme A; Cytidine monophosphate; Cytidine triphosphate; Dihydroxyacetone phosphate; Glycerol 3-phosphate; Hydrogen Ion; LPA(16:0/0:0); NAD; NADH; Osbondoyl-CoA; PA(16:0/22:5(4Z,7Z,10Z,13Z,16Z)); PG(16:0/22:5(4Z,7Z,10Z,13Z,16Z)); PGP(16:0/22:5(4Z,7Z,10Z,13Z,16Z)); Palmityl-CoA; Phosphate; Pyrophosphate; Water

Reactions and transport
1. NADH + Dihydroxyacetone phosphate + Hydrogen Ion => NAD + Glycerol 3-phosphate; enzyme: Glycerol-3-phosphate dehydrogenase [NAD(+)], cytoplasmic (GPD1)
2. Palmityl-CoA + Glycerol 3-phosphate => Coenzyme A + LPA(16:0/0:0); enzyme: Dihydroxyacetone phosphate acyltransferase (GNPAT)
3. Osbondoyl-CoA + LPA(16:0/0:0) => Coenzyme A + PA(16:0/22:5(4Z,7Z,10Z,13Z,16Z)); enzyme: 1-acyl-sn-glycerol-3-phosphate acyltransferase delta (AGPAT4)
4. Transport: PA(16:0/22:5(4Z,7Z,10Z,13Z,16Z)) [Mitochondrial Outer Membrane] => PA(16:0/22:5(4Z,7Z,10Z,13Z,16Z)) [Mitochondrial Inner Membrane]
5. PA(16:0/22:5(4Z,7Z,10Z,13Z,16Z)) + Cytidine triphosphate => CDP-DG(16:0/22:5(4Z,7Z,10Z,13Z,16Z)) + Pyrophosphate; enzyme: Phosphatidate cytidylyltransferase 2 (CDS2); EC 2.7.7.41
6. CDP-DG(16:0/22:5(4Z,7Z,10Z,13Z,16Z)) + Glycerol 3-phosphate => Cytidine monophosphate + PGP(16:0/22:5(4Z,7Z,10Z,13Z,16Z)); enzyme: CDP-diacylglycerol--glycerol-3-phosphate 3-phosphatidyltransferase, mitochondrial (PGS1); EC 2.7.8.5
7. Water + PGP(16:0/22:5(4Z,7Z,10Z,13Z,16Z)) => PG(16:0/22:5(4Z,7Z,10Z,13Z,16Z)) + Phosphate; enzyme: Protein tyrosine phosphatase, mitochondrial 1 (PTPMT1)
8. CDP-DG(16:0/22:5(4Z,7Z,10Z,13Z,16Z)) + PG(16:0/22:5(4Z,7Z,10Z,13Z,16Z)) => Cytidine monophosphate + CL(16:0/22:5(4Z,7Z,10Z,13Z,16Z)/16:0/22:5(4Z,7Z,10Z,13Z,16Z)); enzyme: CRLS1 protein (CRLS1)

Linked pathways
Glycolysis via Dihydroxyacetone phosphate